Nucleotide salvage pathway in Bacillus amyloliquefaciens XH7
Subsystem of AGORA2 Bacillus amyloliquefaciens XH7, a genome-scale metabolic model of Bacillus amyloliquefaciens XH7, version 2.01. It holds 4 reactions and 4 genes.

- Adenine + 5-Phospho-alpha-D-ribose 1-diphosphate => AMP + Diphosphate in the cytosol. Adenine Phosphoribosyltransferase (EC 2.4.2.7, 2.4.2.8), encoded by BAXH7_RS13060.
- Guanine + 5-Phospho-alpha-D-ribose 1-diphosphate => GMP + Diphosphate in the cytosol. Guanine Phosphoribosyltransferase (EC 2.4.2.22, 2.4.2.7, 2.4.2.8), encoded by BAXH7_RS00385.
- Hypoxanthine + 5-Phospho-alpha-D-ribose 1-diphosphate => IMP + Diphosphate in the cytosol. Hypoxanthine Phosphoribosyltransferase (Hypoxanthine) (EC 2.4.2.8), encoded by BAXH7_RS00385.
- 5-Phospho-alpha-D-ribose 1-diphosphate + uracil => Diphosphate + UMP in the cytosol. uracil phosphoribosyltransferase (EC 2.4.2.9), encoded by (BAXH7_RS18065 or BAXH7_RS09155) and BAXH7_RS09155.